# Cardiolipin Biosynthesis CL(14:1(9Z)/15:0/18:0/18:3(9Z,12Z,15Z)) (SMP0097147, PW098170)

Organism: Drosophila melanogaster
Category: Metabolite Pathway / Metabolic

## Summary
Cardiolipin (CL) is an important component of the inner mitochondrial membrane where it constitutes about 20% of the total lipid composition. It is essential for the optimal function of numerous enzymes that are involved in mitochondrial energy metabolism (Wikipedia). Cardiolipin biosynthesis occurs mainly in the mitochondria, but there also exists an alternative synthesis route for CDP-diacylglycerol that takes place in the endoplasmic reticulum. This second route may supplement this pathway. All membrane-localized enzymes are coloured dark green in the image. First, dihydroxyacetone phosphate (or glycerone phosphate) from glycolysis is used by the cytosolic enzyme glycerol-3-phosphate dehydrogenase [NAD(+)] to synthesize sn-glycerol 3-phosphate. Second, the mitochondrial outer membrane enzyme glycerol-3-phosphate acyltransferase esterifies an acyl-group to the sn-1 position of sn-glycerol 3-phosphate to form 1-acyl-sn-glycerol 3-phosphate (lysophosphatidic acid or LPA). Third, the enzyme 1-acyl-sn-glycerol-3-phosphate acyltransferase converts LPA into phosphatidic acid (PA or 1,2-diacyl-sn-glycerol 3-phosphate) by esterifying an acyl-group to the sn-2 position of the glycerol backbone. PA is then transferred to the inner mitochondrial membrane to continue cardiolipin synthesis. Fourth, magnesium-dependent phosphatidate cytidylyltransferase catalyzes the conversion of PA into CDP-diacylglycerol. Fifth, CDP-diacylglycerol--glycerol-3-phosphate 3-phosphatidyltransferase synthesizes phosphatidylglycerophosphate (PGP). Sixth, phosphatidylglycerophosphatase and protein-tyrosine phosphatase dephosphorylates PGP to form phosphatidylglycerol (PG). Last, cardiolipin synthase catalyzes the synthesis of cardiolipin by transferring a phosphatidyl group from a second CDP-diacylglycerol to PG. It requires a divalent metal cation cofactor.

## Proteins
Phosphatidate cytidylyltransferase (CdsA-RA, B6IDT4); BcDNA.GH07066 (mino, Q9Y137); 1-acyl-sn-glycerol-3-phosphate acyltransferase (Agpat1, Q9VYJ4); Glycerol-3-phosphate dehydrogenase [NAD(+)], cytoplasmic (Gpdh, Q9VML0); CDP-diacylglycerol--glycerol-3-phosphate 3-phosphatidyltransferase (PL D, Q9VE36); Phosphatidylglycerophosphatase and protein-tyrosine phosphatase 1 (PTPMT1, Q9VCI6); Probable cardiolipin synthase (CMP-forming) (CLS, Q9VBN4)

## Metabolites
CDP-DG(14:1(9Z)/15:0); CDP-DG(18:0/18:3(9Z,12Z,15Z)); CL(14:1(9Z)/15:0/18:0/18:3(9Z,12Z,15Z)); Coenzyme A; Cytidine monophosphate; Cytidine triphosphate; Dihydroxyacetone phosphate; Glycerol 3-phosphate; Hydrogen Ion; LPA(14:1(9Z)/0:0); Myristoleoyl-CoA; NAD; NADH; PA(14:1(9Z)/15:0); PG(14:1(9Z)/15:0); PGP(14:1(9Z)/15:0); Pentadecanoyl-CoA; Phosphate; Pyrophosphate; Water

## Reactions and transport
1. NADH + Dihydroxyacetone phosphate + Hydrogen Ion => NAD + Glycerol 3-phosphate; catalyst: Glycerol-3-phosphate dehydrogenase [NAD(+)], cytoplasmic (Gpdh)
2. Myristoleoyl-CoA + Glycerol 3-phosphate => Coenzyme A + LPA(14:1(9Z)/0:0); catalyst: BcDNA.GH07066 (mino)
3. Pentadecanoyl-CoA + LPA(14:1(9Z)/0:0) => Coenzyme A + PA(14:1(9Z)/15:0); catalyst: 1-acyl-sn-glycerol-3-phosphate acyltransferase (Agpat1)
4. Transport: PA(14:1(9Z)/15:0) [Mitochondrial Outer Membrane] => PA(14:1(9Z)/15:0) [Mitochondrial Inner Membrane]
5. Cytidine triphosphate + PA(14:1(9Z)/15:0) => CDP-DG(14:1(9Z)/15:0) + Pyrophosphate; catalyst: Phosphatidate cytidylyltransferase (CdsA-RA); EC 2.7.7.41
6. CDP-DG(14:1(9Z)/15:0) + Glycerol 3-phosphate => Cytidine monophosphate + PGP(14:1(9Z)/15:0); catalyst: CDP-diacylglycerol--glycerol-3-phosphate 3-phosphatidyltransferase (PL D); EC 2.7.8.5
7. Water + PGP(14:1(9Z)/15:0) => PG(14:1(9Z)/15:0) + Phosphate; catalyst: Phosphatidylglycerophosphatase and protein-tyrosine phosphatase 1 (PTPMT1)
8. CDP-DG(18:0/18:3(9Z,12Z,15Z)) + PG(14:1(9Z)/15:0) => Cytidine monophosphate + CL(14:1(9Z)/15:0/18:0/18:3(9Z,12Z,15Z)); catalyst: Probable cardiolipin synthase (CMP-forming) (CLS)

## Linked pathways
Glycolysis via Dihydroxyacetone phosphate

## References
PMID 21676256, PMID 22409430, PMID 21985965, PMID 10731132, PMID 12537568, PMID 12537572